Lreu_ca_standardlized (Lactobacillus_reuteri_MM41A_GEM): Coenzymes and prosthetic groups
Organism: Limosilactobacillus reuteri
3 reactions and 2 genes.
The model file names no subsystems; reactions are grouped by the subsystem or pathway that their identifiers have in BiGG, VMH, KEGG or MetaCyc, so a group may be only a fragment of its pathway.

1. Uroporphyrinogen methyltransferase, EC 2.1.1.107
   2 S-Adenosyl-L-methionine + Uroporphyrinogen III → 2 S-Adenosyl-L-homocysteine + 2 H+ + Dihydrosirohydrochlorin  (cytosol)
   Genes: G_MBLCLPDI_01868

2. Sirohydrochlorin dehydrogenase  NAD, EC 1.3.1.76
   NAD+ + Dihydrosirohydrochlorin → H+ + NADH + Sirohydrochlorin  (cytosol)
   Genes: G_MBLCLPDI_01860

3. Sirohydrochlorin ferrochetalase, EC 4.99.1.4
   Fe2+ + Sirohydrochlorin → 2 H+ + Siroheme  (cytosol)